One subsystem of AOryzifermentans (Anna-cell/mimeco), a genome-scale metabolic model of an organism or community that the file does not name: 4 reactions and 2 genes.

reaction | equation | compartment | EC | gene rule | PMID
GTP 7,8-8,9-dihydrolase (diphosphate-forming) | 3 H2O + GTP → PPi + 3 H+ + Formate + 2,5-Diamino-6-(5'-phosphoribosylamino)-4-pyrimidineone | cytosol | 3.5.4.25 | WP_089179944.1 | -
ATP:riboflavin 5'-phosphotransferase | ATP + Riboflavin → H+ + ADP + FMN | cytosol | 2.7.1.26 | WP_006116263.1 | -
ATP:FMN adenylyltransferase | ATP + FMN ⇌ PPi + FAD | cytosol | 2.7.7.2 | WP_006116263.1 | -
D-ribulose 5-phosphate formate-lyase (L-3,4-dihydroxybutan-2-one 4-phosphate-forming) | D-Ribulose5-phosphate → H+ + Formate + 3-4-dihydroxy-2-butanone4-phosphate | cytosol | 4.1.99.12 | WP_089179944.1 | -

Genes: WP_006116263.1, WP_089179944.1

Subsystem: flavin biosynthesis I (bacteria and plants)